One subsystem of CL_bin_1_pep (JianfengLiu1/Biohydrogen_GEMs_iMeta), a genome-scale metabolic model of an organism or community that the file does not name: 8 reactions and 6 genes.
The model file names no subsystems; reactions are grouped by the subsystem or pathway that their identifiers have in BiGG, VMH, KEGG or MetaCyc, so a group may be only a fragment of its pathway.

1. DGTP:pyruvate 2-O-phosphotransferase, cytosol, EC 2.7.1.40
   DGDP + H+ + Phosphoenolpyruvate => DGTP + Pyruvate  (cytosol)
   Genes: CL_bin_1_GM001829

2. AP3S
   ADP + ATP + 4 H+ => P1,P3-Bis(5-adenosyl) triphosphate + Diphosphate  (cytosol)
   Genes: CL_bin_1_GM000621

3. TPHAP
   H2O + P1,P3-Bis(5-adenosyl) triphosphate => ADP + AMP + 5 H+  (cytosol)

4. Deoxyguanosine kinase, EC 2.7.1.113, 2.7.1.145, 2.7.1.74
   ATP + Deoxyguanosine => ADP + DGMP + H+  (cytosol)
   Genes: CL_bin_1_GM001783

5. GDPDPKE
   ATP + GTP + 6 H+ => AMP + PppGpp  (cytosol)
   Genes: CL_bin_1_GM001907

6. PPGPPDPE
   H2O + PppGpp => GTP + 7 H+ + Diphosphate  (cytosol)
   Genes: CL_bin_1_GM001907

7. Nucleoside diphosphate kinase  ATPIDP, EC 2.7.4.6
   ATP + IDP <=> ADP + ITP  (cytosol)
   Genes: CL_bin_1_GM001306 or CL_bin_1_GM001978

8. DATP:pyruvate O2-phosphotransferase Purine metabolism EC:2.7.1.40
   DADP + H+ + Phosphoenolpyruvate => DATP + Pyruvate  (cytosol)
   Genes: CL_bin_1_GM001829

Genes: CL_bin_1_GM001829, CL_bin_1_GM000621, CL_bin_1_GM001783, CL_bin_1_GM001907, CL_bin_1_GM001306, CL_bin_1_GM001978

Subsystem: Purine metabolism